Reactions with no subsystem in an organism or community that the file does not name (part 2 of 2)
Subsystem of mbry_add_from_modelseeddrf_1 (xinlia/BuildGEM), a genome-scale metabolic model of an organism or community that the file does not name. It holds 299 reactions and 243 genes.

150. isotetradecanoyl-phosphatidylserine decarboxylase, EC 4.1.1.65
   2 H+ + Diisotetradecanoylphosphatidylserine => CO2 + Diisotetradecanoylphosphatidylethanolamine  (cytosol)
   Genes: B1812_RS06110 and B1812_RS16115

151. N-Acetyl-D-glucosamine(anhydrous)N-Acetylmuramyl-tetrapeptide beta -1,4-N-acetylglucosaminidase
   H2O + N-Acetyl-D-glucosamine(anhydrous)N-Acetylmuramyl-tetrapeptide <=> N-Acetyl-D-glucosamine + 1,6-anhydrous-N-Acetylmuramyl-tetrapeptide  (cytosol)
   Genes: B1812_RS06855

152. ATP:N-acetyl-D-glucosamine 1-phosphotransferase, EC 2.7.1.162
   ATP + N-Acetyl-D-glucosamine => ADP + H+ + N-Acetyl-D-glucosamine1-phosphate  (cytosol)

153. anhydrous-N-Acetylmuramyl-tetrapeptide amidase
   H2O + 1,6-anhydrous-N-Acetylmuramyl-tetrapeptide <=> L-alanine-D-glutamate-meso-2,6-diaminoheptanedioate-D-alanine + 1,6-anhydrous-N-Acetylmuramate  (cytosol)
   Genes: B1812_RS19430 and B1812_RS05725

154. UDP-N-acetylmuramate:L-alanyl-gamma-D-glutamyl-meso-diaminopimelate-D-alanine ligase
   ATP + UDP-MurNAc + L-alanine-D-glutamate-meso-2,6-diaminoheptanedioate-D-alanine => ADP + Phosphate + H+ + UDP-N-acetylmuramoyl-L-alanyl-D-gamma-glutamyl-meso-2,6-diaminopimelate-D-alanine  (cytosol)
   Genes: B1812_RS02255

155. N-Acetyl-D-glucosamine(anhydrous)N-Acetylmuramyl-tetrapeptide amidase
   H2O + N-Acetyl-D-glucosamine(anhydrous)N-Acetylmuramyl-tetrapeptide <=> L-alanine-D-glutamate-meso-2,6-diaminoheptanedioate-D-alanine + N-Acetyl-D-glucosamine(anhydrous)N-Acetylmuramic acid  (cytosol)
   Genes: B1812_RS19430 and B1812_RS05725

156. N-Acetyl-D-glucosamine(anhydrous)N-Acetylmuramyl-tripeptide amidase
   H2O + N-Acetyl-D-glucosamine(anhydrous)N-Acetylmuramyl-tripeptide <=> L-alanine-D-glutamate-meso-2,6-diaminoheptanedioate + N-Acetyl-D-glucosamine(anhydrous)N-Acetylmuramic acid  (cytosol)
   Genes: B1812_RS19430 and B1812_RS05725

157. anhydrous-N-Acetylmuramyl-tripeptide amidase
   H2O + 1,6-anhydrous-N-Acetylmuramyl-tripeptide <=> L-alanine-D-glutamate-meso-2,6-diaminoheptanedioate + 1,6-anhydrous-N-Acetylmuramate  (cytosol)
   Genes: B1812_RS19430 and B1812_RS05725

158. 1,6-anhydrous-N-Acetylmuramate kinase
   H2O + ATP + 1,6-anhydrous-N-Acetylmuramate => ADP + MurNAc 6-phosphate  (cytosol)
   Genes: B1812_RS00070

159. 3-hydroxyacyl-[acyl-carrier-protein] dehydratase (n-C4:0), EC 4.2.1.58
   (R)-3-Hydroxyacyl-[acyl-carrier protein] <=> H2O + But-2-enoyl-[acyl-carrier protein]  (cytosol)
   Genes: B1812_RS12210

160. lactate oxidation, EC 1.1.2.3
   L-Lactate + Ubiquinone-8 => Pyruvate + Ubiquinol-8  (cytosol)
   Genes: B1812_RS07210

161. 14-methyl-trans-pentadec-2-enoyl-ACP:NAD+ oxidoreductase (A-specific), EC 1.3.1.0
   NADH + H+ + 14-methyl-trans-pentadec-2-enoyl-ACP => NAD + 14-methyl-pentadecanoyl-ACP  (cytosol)
   Genes: B1812_RS12220 and B1812_RS06210

162. 4-methyl-3-oxo-pentanoyl-ACP:NADP+ oxidoreductase, EC 1.1.1.0
   NADPH + H+ + 4-methyl-3-oxo-pentanoyl-ACP <=> NADP + 4-methyl-3-hydroxy-pentanoyl-ACP  (cytosol)
   Genes: B1812_RS17580

163. 10-methyl-3-oxo-undecanoyl-ACP:NADP+ oxidoreductase, EC 1.1.1.0
   NADPH + H+ + 10-methyl-3-oxo-undecanoyl-ACP <=> NADP + 10-methyl-3-hydroxy-undecanoyl-ACP  (cytosol)
   Genes: B1812_RS17580

164. 5-methyl-3-oxo-hexanoyl-ACP:NADP+ oxidoreductase, EC 1.1.1.0
   NADPH + H+ + 5-methyl-3-oxo-hexanoyl-ACP <=> NADP + 5-methyl-3-hydroxy-hexanoyl-ACP  (cytosol)
   Genes: B1812_RS17580

165. 5-methyl-3-hydroxy-hexanoyl-ACP hydro-lyase, EC 4.2.1.0
   5-methyl-3-hydroxy-hexanoyl-ACP <=> H2O + 5-methyl-trans-hex-2-enoyl-ACP  (cytosol)
   Genes: B1812_RS12210 or B1812_RS20335

166. 5-methyl-trans-hex-2-enoyl-ACP:NAD+ oxidoreductase (A-specific), EC 1.3.1.0
   NADH + H+ + 5-methyl-trans-hex-2-enoyl-ACP => NAD + 5-methyl-hexanoyl-ACP  (cytosol)
   Genes: B1812_RS12220 and B1812_RS06210

167. Undecaprenyl-diphospho-N-acetylmuramoyl-(N-acetylglucosamine)-, EC 6.3.1.2
   ATP + NH3 + Undecaprenyl-diphospho-N-acetylmuramoyl-(N-acetylglucosamine)-L-alanyl-D-glutamyl-L-lysyl-D-alanyl-D-alanine => ADP + Phosphate + H+ + Undecaprenyl-diphospho-N-acetylmuramoyl-(N-acetylglucosamine)-L-alanyl-D-glutaminyl-L-lysyl-D-alanyl-D-alanine  (cytosol)
   Genes: B1812_RS03850

168. 10-methyl-trans-undec-2-enoyl-ACP:NAD+ oxidoreductase (A-specific), EC 1.3.1.0
   NADH + H+ + 10-methyl-trans-undec-2-enoyl-ACP => NAD + 10-methyl-undecanoyl-ACP  (cytosol)
   Genes: B1812_RS12220 and B1812_RS06210

169. 6-methyl-trans-hept-2-enoyl-ACP:NAD+ oxidoreductase (A-specific), EC 1.3.1.0
   NADH + H+ + 6-methyl-trans-hept-2-enoyl-ACP => NAD + 6-methyl-heptanoyl-ACP  (cytosol)
   Genes: B1812_RS12220 and B1812_RS06210

170. guanylate kinase (GMP:dATP)
   H+ + dATP + GMP <=> GDP + dADP  (cytosol)
   Genes: B1812_RS14715

171. RNA transcription
   => RNA transcription  (cytosol)
   Genes: B1812_RS00410 and B1812_RS15565 and B1812_RS05945 and B1812_RS05950 and B1812_RS03495 and B1812_RS02850 and B1812_RS06885

172. 3-hydroxyacyl-[acyl-carrier-protein] dehydratase (n-C12:1), EC 4.2.1.61
   (R)-3-hydroxy-cis-dodec-5-enoyl-[acyl-carrier protein] <=> H2O + trans-3-cis-5-dodecenoyl-[acyl-carrier protein]  (cytosol)
   Genes: B1812_RS12210 or B1812_RS20335

173. CDP-diacylglycerol synthetase (n-C18:0), EC 2.7.7.41
   CTP + 1,2-dioctadecanoyl-sn-glycerol 3-phosphate => PPi + H+ + CDP-1,2-dioctadecanoylglycerol  (cytosol)
   Genes: B1812_RS20310

174. Phosphatidylserine syntase (n-C18:0), EC 2.7.8.8
   L-Serine + CDP-1,2-dioctadecanoylglycerol => CMP + 2 H+ + phosphatidylserine dioctadecanoyl  (cytosol)
   Genes: B1812_RS06105

175. Phosphatidylserine decarboxylase (n-C18:0), EC 4.1.1.65
   2 H+ + phosphatidylserine dioctadecanoyl => CO2 + phosphatidylethanolamine dioctadecanoyl  (cytosol)
   Genes: B1812_RS06110 and B1812_RS16115

176. murein D,D-carboxypeptidase (murein5p4p) (periplasm), EC 3.4.16.4
   H2O + two linked disacharide pentapeptide and tetrapeptide murein units (uncrosslinked, middle of chain) <=> D-Alanine + two linked disacharide tetrapeptide murein units (uncrosslinked, middle of chain)  (cytosol)
   Genes: B1812_RS19710 and B1812_RS20080 and B1812_RS21115

177. murein D,D-carboxypeptidase (murein5px4p) (periplasm), EC 3.4.16.4
   H2O + two disacharide linked murein units, pentapeptide crosslinked tetrapeptide (A2pm->D-ala) (middle of chain) <=> D-Alanine + two disacharide linked murein units, tetrapeptide corsslinked tetrapeptide (A2pm->D-ala) (middle of chain)  (cytosol)
   Genes: B1812_RS19710 and B1812_RS21115 and B1812_RS20080

178. murein D,D-endopeptidase (murein4px4p) (periplasm)
   H2O + two disacharide linked murein units, tetrapeptide corsslinked tetrapeptide (A2pm->D-ala) (middle of chain) <=> two linked disacharide tetrapeptide murein units (uncrosslinked, middle of chain)  (cytosol)
   Genes: B1812_RS19710 and B1812_RS21115 and B1812_RS20080

179. 3-hydroxyacyl-[acyl-carrier-protein] dehydratase (n-C18:1), EC 4.2.1.61
   (R)-3-hydroxy-cis-vacc-11-enoyl-[acyl-carrier protein] <=> H2O + trans-3-cis-11-vacceoyl-[acyl-carrier protein]  (cytosol)
   Genes: B1812_RS12210

180. Ferrocytochrome-c:oxygen oxidoreductase, EC 1.7.2.1, 1.9.3.1
   O2 + 4 H+ + 4 Cytochrome c2+ => 2 H2O + 4 Cytochrome c3+  (cytosol)
   Genes: B1812_RS04995 or (B1812_RS18640 and B1812_RS21415) or B1812_RS04990 or B1812_RS05000 or (B1812_RS18645 and B1812_RS21410) or B1812_RS04985 or (B1812_RS21405 and B1812_RS18655)

181. Ferrocytochrome-c:hydrogen-peroxide oxidoreductase, EC 1.11.1.5
   H2O2 + 2 H+ + 2 Cytochrome c2+ <=> 2 H2O + 2 Cytochrome c3+  (cytosol)
   Genes: B1812_RS18545 and B1812_RS13880 and B1812_RS14315 and B1812_RS22030 and B1812_RS18550 and B1812_RS02190

182. CDP-diacylglycerol synthetase (n-C12:0), EC 2.7.7.41
   CTP + 1,2-didodecanoyl-sn-glycerol 3-phosphate => PPi + H+ + CDP-1,2-didodecanoylglycerol  (cytosol)
   Genes: B1812_RS20310

183. Phosphatidylserine syntase (n-C12:0), EC 2.7.8.8
   L-Serine + CDP-1,2-didodecanoylglycerol => CMP + 2 H+ + phosphatidylserine didodecanoyl  (cytosol)
   Genes: B1812_RS06105

184. Phosphatidylserine decarboxylase (n-C12:0), EC 4.1.1.65
   2 H+ + phosphatidylserine didodecanoyl => CO2 + phosphatidylethanolamine didodecanoyl  (cytosol)
   Genes: B1812_RS06110 and B1812_RS16115

185. 7-methyl-3-oxo-octanoyl-ACP:NADP+ oxidoreductase, EC 1.1.1.0
   NADPH + H+ + 7-methyl-3-oxo-octanoyl-ACP <=> NADP + 7-methyl-3-hydroxy-octanoyl-ACP  (cytosol)
   Genes: B1812_RS17580

186. 7-methyl-3-hydroxy-octanoyl-ACP hydro-lyase, EC 4.2.1.0
   7-methyl-3-hydroxy-octanoyl-ACP <=> H2O + 7-methyl-trans-oct-2-enoyl-ACP  (cytosol)
   Genes: B1812_RS12210 or B1812_RS20335

187. 7-methyl-trans-oct-2-enoyl-ACP:NAD+ oxidoreductase (A-specific), EC 1.3.1.0
   NADH + H+ + 7-methyl-trans-oct-2-enoyl-ACP => NAD + 7-methyl-octanoyl-ACP  (cytosol)
   Genes: B1812_RS12220 and B1812_RS06210

188. Acetyl-CoA:maltose O-acetyltransferase, EC 2.3.1.79
   Acetyl-CoA + Maltose => CoA + Acetyl-maltose  (cytosol)
   Genes: B1812_RS01420

189. aminopeptidase, EC 3.4.13.18
   H2O + Ala-Leu => L-Alanine + L-Leucine  (cytosol)
   Genes: B1812_RS15875 or B1812_RS04070 or B1812_RS15665 or B1812_RS01570

190. FACOAL170(anteiso), EC 6.2.1.3
   ATP + CoA + fa12 => PPi + AMP + fa12coa  (cytosol)
   Genes: B1812_RS20985 and B1812_RS03790 and B1812_RS14630 and B1812_RS09245 and B1812_RS08480 and B1812_RS10825

191. Protein biosynthesis
   => Protein biosynthesis  (cytosol)
   Genes: (B1812_RS06245 and B1812_RS15485 and B1812_RS07565 and B1812_RS14445 and B1812_RS10440 and B1812_RS15570 and B1812_RS02855 and B1812_RS15480 and B1812_RS06865 and B1812_RS15475 and B1812_RS03910 and B1812_RS10045 and B1812_RS15490 and B1812_RS07150 and B1812_RS15420 and B1812_RS15455 and B1812_RS05935 and B1812_RS03235 and B1812_RS17070 and B1812_RS15510 and B1812_RS11935 and B1812_RS00090 and B1812_RS13625 and B1812_RS09455 and B1812_RS15465 and B1812_RS15515 and B1812_RS15525 and B1812_RS15495 and B1812_RS11940 and B1812_RS00860 and B1812_RS15435 and B1812_RS20180 and B1812_RS03065 and B1812_RS15505 and B1812_RS07130 and B1812_RS15560 and B1812_RS15555 and B1812_RS09390 and B1812_RS20885 and B1812_RS05545 and B1812_RS15415 and B1812_RS09995 and B1812_RS13430 and B1812_RS13620 and B1812_RS08250 and B1812_RS09530 and B1812_RS17695 and B1812_RS15655 and B1812_RS01680 and B1812_RS12630 and B1812_RS15530 and B1812_RS17325 and B1812_RS02935 and B1812_RS15500 and B1812_RS15520 and B1812_RS15440 and B1812_RS08255 and B1812_RS15445 and B1812_RS03925 and B1812_RS18825 and B1812_RS09930 and B1812_RS18240 and B1812_RS10070 and B1812_RS02930 and B1812_RS15460 and B1812_RS03185 and B1812_RS03245 and B1812_RS17510 and B1812_RS15450 and B1812_RS01060 and B1812_RS15470 and B1812_RS18225 and B1812_RS15650 and B1812_RS15535) or B1812_RS12515 or B1812_RS18125 or B1812_RS01675 or B1812_RS05940

192. fatty-acid-CoA thioesterase (tetradecenoate)
   H2O + Tetradecenoyl-CoA => CoA + 2 H+ + tetradecenoate  (cytosol)
   Genes: B1812_RS16220

193. 14-methyl-3-oxo-pentadecanoyl-ACP:NADP+ oxidoreductase, EC 1.1.1.0
   NADPH + H+ + 14-methyl-3-oxo-pentadecanoyl-ACP <=> NADP + 14-methyl-3-hydroxy-pentadecanoyl-ACP  (cytosol)
   Genes: B1812_RS17580

194. 3-hydroxyacyl-[acyl-carrier-protein] dehydratase (n-C16:1), EC 4.2.1.61
   (R)-3-hydroxy-cis-palm-9-eoyl-[acyl-carrier protein] <=> H2O + trans-3-cis-9-palmitoleoyl-[acyl-carrier protein]  (cytosol)
   Genes: B1812_RS12210

195. polyphosphate kinase, EC 2.7.4.1
   ATP + Phosphate <=> ADP + PPi  (cytosol)
   Genes: B1812_RS00695 and B1812_RS13600

196. dTDP-6-deoxy-L-mannose:NADP+ 4-oxidoreductase, EC 1.1.1.133
   NADP + GDP-L-rhamnose <=> NADPH + H+ + GDP-4-oxo-L-rhamnose  (cytosol)
   Genes: B1812_RS11870

197. 6-methyl-3-oxo-octanoyl-ACP:NADP+ oxidoreductase, EC 1.1.1.0
   NADPH + H+ + 6-methyl-3-oxo-octanoyl-ACP <=> NADP + 6-methyl-3-hydroxy-octanoyl-ACP  (cytosol)
   Genes: B1812_RS17580

198. 6-methyl-3-hydroxy-octanoyl-ACP hydro-lyase, EC 4.2.1.0
   6-methyl-3-hydroxy-octanoyl-ACP <=> H2O + 6-methyl-trans-oct-2-enoyl-ACP  (cytosol)
   Genes: B1812_RS12210

199. 6-methyl-trans-oct-2-enoyl-ACP:NAD+ oxidoreductase (A-specific), EC 1.3.1.0
   NADH + H+ + 6-methyl-trans-oct-2-enoyl-ACP => NAD + 6-methyl-octanoyl-ACP  (cytosol)
   Genes: B1812_RS12220 and B1812_RS06210

200. CDP-diacylglycerol synthetase (n-C16:1), EC 2.7.7.41
   CTP + 1,2-dihexadec-9-enoyl-sn-glycerol 3-phosphate => PPi + H+ + CDP-1,2-dihexadec-9-enoylglycerol  (cytosol)
   Genes: B1812_RS20310

201. Phosphatidylserine syntase (n-C16:1), EC 2.7.8.8
   L-Serine + CDP-1,2-dihexadec-9-enoylglycerol => CMP + 2 H+ + phosphatidylserine dihexadec-9-enoyl  (cytosol)
   Genes: B1812_RS06105

202. Phosphatidylserine decarboxylase (n-C16:1), EC 4.1.1.65
   2 H+ + phosphatidylserine dihexadec-9-enoyl => CO2 + phosphatidylethanolamine dihexadec-9enoyl  (cytosol)
   Genes: B1812_RS06110 and B1812_RS16115

203. anteisopentadecanoyl-phosphatidate cytidylyltransferase, EC 2.7.7.41
   CTP + 1,2-dianteisopentadecanoyl-sn-glycerol 3-phosphate => PPi + H+ + CDP-1,2-dianteisopentadecanoylglycerol  (cytosol)
   Genes: B1812_RS20310

204. anteisopentadecanoyl-CDPdiacylglycerol-serine O-phosphatidyltransferase, EC 2.7.8.8
   L-Serine + CDP-1,2-dianteisopentadecanoylglycerol => CMP + 2 H+ + Dianteisopentadecanoylphosphatidylserine  (cytosol)
   Genes: B1812_RS06105

205. anteisopentadecanoyl-phosphatidylserine decarboxylase, EC 4.1.1.65
   2 H+ + Dianteisopentadecanoylphosphatidylserine => CO2 + Dianteisopentadecanoylphosphatidylethanolamine  (cytosol)
   Genes: B1812_RS06110 and B1812_RS16115

206. 12-methyl-3-oxo-tetra-decanoyl-ACP:NADP+ oxidoreductase, EC 1.1.1.0
   NADPH + H+ + 12-methyl-3-oxo-tetra-decanoyl-ACP <=> NADP + 12-methyl-3-hydroxy-tetra-decanoyl-ACP  (cytosol)
   Genes: B1812_RS17580

207. 12-methyl-3-hydroxy-tetra-decanoyl-ACP hydro-lyase, EC 4.2.1.0
   12-methyl-3-hydroxy-tetra-decanoyl-ACP <=> H2O + 12-methyl-trans-tetra-dec-2-enoyl-ACP  (cytosol)
   Genes: B1812_RS12210

208. 12-methyl-trans-tetra-dec-2-enoyl-ACP:NAD+ oxidoreductase (A-specific), EC 1.3.1.0
   NADH + H+ + 12-methyl-trans-tetra-dec-2-enoyl-ACP => NAD + 12-methyl-tetra-decanoyl-ACP  (cytosol)
   Genes: B1812_RS12220 and B1812_RS06210

209. Lysophospholipase L2 (2-acylglycerophosphoglycerol, n-C14:1), EC 3.1.1.5
   H2O + 2-Acyl-sn-glycero-3-phosphoglycerol tetradec-7-enoyl => H+ + Glycerophosphoglycerol + tetradecenoate  (cytosol)
   Genes: B1812_RS19130

210. 14-methyl-3-oxo-hexa-decanoyl-ACP:NADP+ oxidoreductase, EC 1.1.1.0
   NADPH + H+ + 14-methyl-3-oxo-hexa-decanoyl-ACP <=> NADP + 14-methyl-3-hydroxy-hexa-decanoyl-ACP  (cytosol)
   Genes: B1812_RS17580

211. 14-methyl-3-hydroxy-hexa-decanoyl-ACP hydro-lyase, EC 4.2.1.0
   14-methyl-3-hydroxy-hexa-decanoyl-ACP <=> H2O + 14-methyl-trans-hexa-dec-2-enoyl-ACP  (cytosol)
   Genes: B1812_RS12210 or B1812_RS20335

212. 14-methyl-trans-hexa-dec-2-enoyl-ACP:NAD+ oxidoreductase (A-specific), EC 1.3.1.0
   NADH + H+ + 14-methyl-trans-hexa-dec-2-enoyl-ACP => NAD + 14-methyl-hexa-decanoyl-ACP  (cytosol)
   Genes: B1812_RS12220 and B1812_RS06210

213. Adenosine 3',5'-bisphosphate 3'-phosphohydrolase, EC 3.1.3.7
   H2O + Adenosine 3-5-bisphosphate => Phosphate + AMP  (cytosol)
   Genes: B1812_RS11820

214. FMNH2-dependent monooxygenase (butanesulfonate), EC 1.14.14.5
   O2 + FMNH2 + butanesulfonate => H2O + FMN + H+ + Sulfite + Butanal  (cytosol)
   Genes: B1812_RS04430 and B1812_RS04405

215. 3-Phospho-D-glyceroyl phosphate phosphohydrolase, EC 3.6.1.7
   H2O + 1,3-Bisphospho-D-glycerate => Phosphate + H+ + 3-Phosphoglycerate  (cytosol)
   Genes: B1812_RS12935 and B1812_RS12990 and B1812_RS08885

216. 11-methyl-3-oxo-dodecanoyl-ACP:NADP+ oxidoreductase, EC 1.1.1.0
   NADPH + H+ + 11-methyl-3-oxo-dodecanoyl-ACP <=> NADP + 11-methyl-3-hydroxy-dodecanoyl-ACP  (cytosol)
   Genes: B1812_RS17580

217. 11-methyl-3-hydroxy-dodecanoyl-ACP hydro-lyase, EC 4.2.1.0
   11-methyl-3-hydroxy-dodecanoyl-ACP <=> H2O + 11-methyl-trans-dodec-2-enoyl-ACP  (cytosol)
   Genes: B1812_RS12210 or B1812_RS20335

218. 11-methyl-trans-dodec-2-enoyl-ACP:NAD+ oxidoreductase (A-specific), EC 1.3.1.0
   NADH + H+ + 11-methyl-trans-dodec-2-enoyl-ACP => NAD + 11-methyl-dodecanoyl-ACP  (cytosol)
   Genes: B1812_RS12220 and B1812_RS06210

219. 15-methyl-3-oxo-hexa-decanoyl-ACP:NADP+ oxidoreductase, EC 1.1.1.0
   NADPH + H+ + 15-methyl-3-oxo-hexa-decanoyl-ACP <=> NADP + 15-methyl-3-hydroxy-hexa-decanoyl-ACP  (cytosol)
   Genes: B1812_RS17580

220. 15-methyl-3-hydroxy-hexa-decanoyl-ACP hydro-lyase, EC 4.2.1.0
   15-methyl-3-hydroxy-hexa-decanoyl-ACP <=> H2O + 15-methyl-trans-hexa-dec-2-enoyl-ACP  (cytosol)
   Genes: B1812_RS12210 or B1812_RS20335

221. 15-methyl-trans-hexa-dec-2-enoyl-ACP:NAD+ oxidoreductase (A-specific), EC 1.3.1.0
   NADH + H+ + 15-methyl-trans-hexa-dec-2-enoyl-ACP => NAD + 15-methyl-hexa-decanoyl-ACP  (cytosol)
   Genes: B1812_RS12220 and B1812_RS06210

222. ATP:D-fructose 6-phosphotransferase, EC 2.7.1.1, 2.7.1.4
   ATP + D-Fructose => ADP + H+ + D-fructose-6-phosphate  (cytosol)
   Genes: B1812_RS12430

223. 1-octadec-7-enoyl-sn-glycerol 3-phosphate O-acyltransferase (n-C18:1), EC 2.3.1.51
   H+ + Octadecenoyl-ACP + 1-octadec-11-enoyl-sn-glycerol 3-phosphate => ACP + 1,2-dioctadec-11-enoyl-sn-glycerol 3-phosphate  (cytosol)
   Genes: B1812_RS07295

224. CDP-diacylglycerol synthetase (n-C18:1), EC 2.7.7.41
   CTP + 1,2-dioctadec-11-enoyl-sn-glycerol 3-phosphate => PPi + H+ + CDP-1,2-dioctadec-11-enoylglycerol  (cytosol)
   Genes: B1812_RS20310

225. Phosphatidylserine syntase (n-C18:1), EC 2.7.8.8
   L-Serine + CDP-1,2-dioctadec-11-enoylglycerol => CMP + 2 H+ + phosphatidylserine dioctadec-11-enoyl  (cytosol)
   Genes: B1812_RS06105

226. Phosphatidylserine decarboxylase (n-C18:1), EC 4.1.1.65
   2 H+ + phosphatidylserine dioctadec-11-enoyl => CO2 + phosphatidylethanolamine dioctadec-11-enoyl  (cytosol)
   Genes: B1812_RS06110 and B1812_RS16115

227. anteisoheptadecanoyl-phosphatidate cytidylyltransferase, EC 2.7.7.41
   CTP + 1,2-dianteisoheptadecanoyl-sn-glycerol 3-phosphate => PPi + H+ + CDP-1,2-dianteisoheptadecanoylglycerol  (cytosol)
   Genes: B1812_RS20310

228. anteisoheptadecanoyl-CDPdiacylglycerol-serine O-phosphatidyltransferase, EC 2.7.8.8
   L-Serine + CDP-1,2-dianteisoheptadecanoylglycerol => CMP + 2 H+ + Dianteisoheptadecanoylphosphatidylserine  (cytosol)
   Genes: B1812_RS06105

229. anteisoheptadecanoyl-phosphatidylserine decarboxylase, EC 4.1.1.65
   2 H+ + Dianteisoheptadecanoylphosphatidylserine => CO2 + Dianteisoheptadecanoylphosphatidylethanolamine  (cytosol)
   Genes: B1812_RS06110 and B1812_RS16115

230. 3-hydroxyacyl-[acyl-carrier-protein] dehydratase (n-C18:0), EC 4.2.1.61
   R-3-Hydroxyoctadecanoyl-acyl-carrierprotein- <=> H2O + trans-octadec-2-enoyl-[acyl-carrier protein]  (cytosol)
   Genes: B1812_RS20335

231. enoyl-[acyl-carrier-protein] reductase (NADH) (n-C18:0), EC 1.3.1.9
   NADH + H+ + trans-octadec-2-enoyl-[acyl-carrier protein] <=> NAD + Octadecanoyl-ACP  (cytosol)
   Genes: B1812_RS12220 and B1812_RS06210

232. 3-Oxooctodecanoyl-ACP:malonyl-[acyl-carrier-protein] C-acyltransferase (decarboxylating), EC 2.3.1.0
   hexadecanoyl-acp + Malonyl-acyl-carrierprotein- => CO2 + ACP + 3-Oxooctodecanoyl-ACP  (cytosol)
   Genes: B1812_RS12215 or B1812_RS14730

233. 3-Hydroxyoctodecanoyl-ACP:NADP+ oxidoreductase, EC 1.1.1.0
   NADPH + H+ + 3-Oxooctodecanoyl-ACP <=> NADP + 3-Hydroxyoctodecanoyl-ACP  (cytosol)
   Genes: B1812_RS17580 or B1812_RS02990

234. trans-Octodec-2-enoyl-ACP hydro-lyase, EC 4.2.1.0
   3-Hydroxyoctodecanoyl-ACP <=> H2O + trans-Octodec-2-enoyl-ACP  (cytosol)
   Genes: B1812_RS20335

235. rxn04132
   H2O + 5-Hydroxyisourate => CO2 + H+ + (R)-Allantoin  (cytosol)

236. FMN-dependent monooxygenase (taurine), EC 1.14.14.5
   O2 + Taurine + FMNH2 => H2O + FMN + H+ + Sulfite + Aminoacetaldehyde  (cytosol)
   Genes: B1812_RS04405 and B1812_RS04430

237. aldehyde dehydrogenase (aminoacetaldehyde, NAD)
   H2O + NAD + Aminoacetaldehyde => NADH + Glycine + 2 H+  (cytosol)
   Genes: B1812_RS13395 and B1812_RS07050 and B1812_RS01610

238. 9-methyl-3-oxo-decanoyl-ACP:NADP+ oxidoreductase, EC 1.1.1.0
   NADPH + H+ + 9-methyl-3-oxo-decanoyl-ACP <=> NADP + 9-methyl-3-hydroxy-decanoyl-ACP  (cytosol)
   Genes: B1812_RS17580

239. 9-methyl-3-hydroxy-decanoyl-ACP hydro-lyase, EC 4.2.1.0
   9-methyl-3-hydroxy-decanoyl-ACP <=> H2O + 9-methyl-trans-dec-2-enoyl-ACP  (cytosol)
   Genes: B1812_RS12210

240. 9-methyl-trans-dec-2-enoyl-ACP:NAD+ oxidoreductase (A-specific), EC 1.3.1.0
   NADH + H+ + 9-methyl-trans-dec-2-enoyl-ACP => NAD + 9-methyl-decanoyl-ACP  (cytosol)
   Genes: B1812_RS12220 and B1812_RS06210

241. Lysophospholipase L2 (2-acylglycerophosphoethanolamine, n-C14:1), EC 3.1.1.5
   H2O + 2-Acyl-sn-glycero-3-phosphoethanolamine tetradec-7-enoyl => H+ + Glycerophosphoethanolamine + tetradecenoate  (cytosol)
   Genes: B1812_RS19130

242. FACOAL140(ISO), EC 6.2.1.3
   ATP + CoA + fa1 => PPi + AMP + fa1coa  (cytosol)
   Genes: B1812_RS20985 and B1812_RS03790 and B1812_RS14630 and B1812_RS09245 and B1812_RS10825 and B1812_RS08480

243. CDP-diacylglycerol synthetase (n-C16:0), EC 2.7.7.41
   CTP + 1,2-dihexadecanoyl-sn-glycerol 3-phosphate => PPi + H+ + CDP-1,2-dihexadecanoylglycerol  (cytosol)
   Genes: B1812_RS20310

244. Phosphatidylserine syntase (n-C16:0), EC 2.7.8.8
   L-Serine + CDP-1,2-dihexadecanoylglycerol => CMP + 2 H+ + phosphatidylserine dihexadecanoyl  (cytosol)
   Genes: B1812_RS06105

245. Phosphatidylserine decarboxylase (n-C16:0), EC 4.1.1.65
   2 H+ + phosphatidylserine dihexadecanoyl => CO2 + phosphatidylethanolamine dihexadecanoyl  (cytosol)
   Genes: B1812_RS06110 and B1812_RS16115

246. FMNH2-dependent monooxygenase (ethanesulfonate)
   O2 + FMNH2 + ethanesulfonate => H2O + FMN + H+ + Acetaldehyde + Sulfite  (cytosol)
   Genes: B1812_RS04430 and B1812_RS04405

247. 4-methyl-trans-pent-2-enoyl-ACP:NAD+ oxidoreductase (A-specific), EC 1.3.1.0
   NADH + H+ + 4-methyl-trans-pent-2-enoyl-ACP => NAD + 4-methyl-pentanoyl-ACP  (cytosol)
   Genes: B1812_RS12220 and B1812_RS06210

248. 12-methyl-trans-tridec-2-enoyl-ACP:NAD+ oxidoreductase (A-specific), EC 1.3.1.0
   NADH + H+ + 12-methyl-trans-tridec-2-enoyl-ACP => NAD + 12-methyl-tridecanoyl-ACP  (cytosol)
   Genes: B1812_RS12220 and B1812_RS06210

249. FACOAL170(ISO), EC 6.2.1.3
   ATP + CoA + fa11 => PPi + AMP + fa11coa  (cytosol)
   Genes: B1812_RS20985 and B1812_RS03790 and B1812_RS14630 and B1812_RS09245 and B1812_RS08480 and B1812_RS10825

250. Lysophospholipase L1 (2-acylglycerophosphoethanolamine, n-C18:0) (periplasm), EC 3.1.1.5
   H2O + H+ + L-2-Lysophosphatidylethanolamine => Glycerophosphoethanolamine + ocdca  (cytosol)
   Genes: B1812_RS19130

251. FACOAL150(ISO), EC 6.2.1.3
   ATP + CoA + fa3 => PPi + AMP + fa3coa  (cytosol)
   Genes: B1812_RS20985 and B1812_RS03790 and B1812_RS14630 and B1812_RS09245 and B1812_RS10825 and B1812_RS08480

252. isopentadecanoyl-phosphatidate cytidylyltransferase, EC 2.7.7.41
   CTP + 1,2-diisopentadecanoyl-sn-glycerol 3-phosphate => PPi + H+ + CDP-1,2-diisopentadecanoylglycerol  (cytosol)
   Genes: B1812_RS20310

253. isopentadecanoyl-CDPdiacylglycerol-serine O-phosphatidyltransferase, EC 2.7.8.8
   L-Serine + CDP-1,2-diisopentadecanoylglycerol => CMP + 2 H+ + Diisopentadecanoylphosphatidylserine  (cytosol)
   Genes: B1812_RS06105

254. isopentadecanoyl-phosphatidylserine decarboxylase, EC 4.1.1.65
   2 H+ + Diisopentadecanoylphosphatidylserine => CO2 + Diisopentadecanoylphosphatidylethanolamine  (cytosol)
   Genes: B1812_RS06110 and B1812_RS16115

255. Lysophospholipase L2 (2-acylglycerophosphotidate, n-C14:1), EC 3.1.1.5
   H2O + 2-tetradec-7-enoyl-sn-glycerol 3-phosphate => 2 H+ + Glycerol-3-phosphate + tetradecenoate  (cytosol)
   Genes: B1812_RS19130

256. murein D,D-endopeptidase (murein4px4px4p) (periplasm)
   H2O + three disacharide linked murein units (tetrapeptide crosslinked tetrapeptide (A2pm->D-ala) & tetrapeptide corsslinked tetrapeptide (A2pm->D-ala)) (middle of chain) <=> three disacharide linked murein units (tetrapeptide crosslinked tetrapeptide (A2pm->D-ala), one uncrosslinked tetrapaptide) (middle of chain)  (cytosol)
   Genes: B1812_RS19710 and B1812_RS21115 and B1812_RS20080

257. 3-(indol-3-yl)pyruvate:ferredoxin oxidoreductase (decarboxylating,CoA-indole-acetylating), EC 1.2.7.8
   CoA + Indolepyruvate + Oxidizedferredoxin <=> CO2 + S-2-(Indol-3-yl)acetyl-CoA + Reducedferredoxin  (cytosol)
   Genes: B1812_RS14615

258. Formylmethanofuran:(NAD) oxidoreductase, EC 1.2.99.5
   H2O + NAD + Formylmethanofuran => NADH + CO2 + Methanofuran  (cytosol)
   Genes: B1812_RS16055 or (B1812_RS13835 and B1812_RS16045 and B1812_RS16040)

259. FMNH2-dependent monooxygenase, EC 1.14.14.5
   O2 + FMNH2 + Isethionate => H2O + FMN + H+ + Sulfite + Glycolaldehyde  (cytosol)
   Genes: B1812_RS04405 and B1812_RS04430

260. 6-methyl-3-oxo-heptanoyl-ACP:NADP+ oxidoreductase, EC 1.1.1.0
   NADPH + H+ + 6-methyl-3-oxo-heptanoyl-ACP <=> NADP + 6-methyl-3-hydroxy-heptanoyl-ACP  (cytosol)
   Genes: B1812_RS17580

261. 8-methyl-trans-non-2-enoyl-ACP:NAD+ oxidoreductase (A-specific), EC 1.3.1.0
   NADH + H+ + 8-methyl-trans-non-2-enoyl-ACP => NAD + 8-methyl-nonanoyl-ACP  (cytosol)
   Genes: B1812_RS12220 and B1812_RS06210

262. Undecaprenyl-diphospho-N-acetylmuramoyl-(N-acetylglucosamine)-, EC 6.3.1.2
   ATP + NH3 + Undecaprenyl-diphospho-N-acetylmuramoyl--N-acetylglucosamine-L-ala-D-glu-meso-2-6-diaminopimeloyl-D-ala-D-ala => ADP + Phosphate + H+ + Undecaprenyl-diphospho-N-acetylmuramoyl-(N-acetylglucosamine)-L-alanyl-D-glutaminyl-meso-2,6-diaminopimeloyl-D-alanyl-D-alanine  (cytosol)
   Genes: B1812_RS03850

263. rxn04133
   H2O + 5-Hydroxyisourate => CO2 + H+ + Allantoin  (cytosol)

264. 3-hydroxyacyl-[acyl-carrier-protein] dehydratase (n-C14:1), EC 4.2.1.61
   (R)-3-hydroxy-cis-myristol-7-eoyl-[acyl-carrier protein] <=> H2O + trans-3-cis-7-myristoleoyl-[acyl-carrier protein]  (cytosol)
   Genes: B1812_RS12210 or B1812_RS20335

265. 8-methyl-3-oxo-decanoyl-ACP:NADP+ oxidoreductase, EC 1.1.1.0
   NADPH + H+ + 8-methyl-3-oxo-decanoyl-ACP <=> NADP + 8-methyl-3-hydroxy-decanoyl-ACP  (cytosol)
   Genes: B1812_RS17580

266. 8-methyl-3-hydroxy-decanoyl-ACP hydro-lyase, EC 4.2.1.0
   8-methyl-3-hydroxy-decanoyl-ACP <=> H2O + 8-methyl-trans-dec-2-enoyl-ACP  (cytosol)
   Genes: B1812_RS12210

267. 8-methyl-trans-dec-2-enoyl-ACP:NAD+ oxidoreductase (A-specific), EC 1.3.1.0
   NADH + H+ + 8-methyl-trans-dec-2-enoyl-ACP => NAD + 8-methyl-decanoyl-ACP  (cytosol)
   Genes: B1812_RS12220 and B1812_RS06210

268. Nomega,Nomega'-dimethyl-L-arginine dimethylamidohydrolase, EC 3.5.3.18
   H2O + NG,NG-Dimethyl-L-arginine => Citrulline + (CH3)2NH  (cytosol)
   Genes: B1812_RS02890

269. 4-methyl-3-oxo-hexanoyl-ACP:NADP+ oxidoreductase, EC 1.1.1.0
   NADPH + H+ + 4-methyl-3-oxo-hexanoyl-ACP <=> NADP + 4-methyl-3-hydroxy-hexanoyl-ACP  (cytosol)
   Genes: B1812_RS17580

270. 4-methyl-3-hydroxy-hexanoyl-ACP hydro-lyase, EC 4.2.1.0
   4-methyl-3-hydroxy-hexanoyl-ACP <=> H2O + 4-methyl-trans-hex-2-enoyl-ACP  (cytosol)
   Genes: B1812_RS12210 or B1812_RS20335

271. 4-methyl-trans-hex-2-enoyl-ACP:NAD+ oxidoreductase (A-specific), EC 1.3.1.0
   NADH + H+ + 4-methyl-trans-hex-2-enoyl-ACP => NAD + 4-methyl-hexanoyl-ACP  (cytosol)
   Genes: B1812_RS12220 and B1812_RS06210

272. 4-amino-2-methyl-5-phosphomethylpyrimidine synthetase
   H2O + NAD + AIR <=> NADH + 2 Formate + 4 H+ + 4-Amino-5-phosphomethyl-2-methylpyrimidine  (cytosol)
   Genes: B1812_RS09850

273. isoheptadecanoyl-phosphatidate cytidylyltransferase, EC 2.7.7.41
   CTP + 1,2-diisoheptadecanoyl-sn-glycerol 3-phosphate => PPi + H+ + CDP-1,2-diisoheptadecanoylglycerol  (cytosol)
   Genes: B1812_RS20310

274. isoheptadecanoyl-CDPdiacylglycerol-serine O-phosphatidyltransferase, EC 2.7.8.8
   L-Serine + CDP-1,2-diisoheptadecanoylglycerol => CMP + 2 H+ + Diisoheptadecanoylphosphatidylserine  (cytosol)
   Genes: B1812_RS06105

275. isoheptadecanoyl-phosphatidylserine decarboxylase, EC 4.1.1.65
   2 H+ + Diisoheptadecanoylphosphatidylserine => CO2 + Diisoheptadecanoylphosphatidylethanolamine  (cytosol)
   Genes: B1812_RS06110 and B1812_RS16115

276. 10-methyl-3-oxo-dodecanoyl-ACP:NADP+ oxidoreductase, EC 1.1.1.0
   NADPH + H+ + 10-methyl-3-oxo-dodecanoyl-ACP <=> NADP + 10-methyl-3-hydroxy-dodecanoyl-ACP  (cytosol)
   Genes: B1812_RS17580

277. 10-methyl-3-hydroxy-dodecanoyl-ACP hydro-lyase, EC 4.2.1.0
   10-methyl-3-hydroxy-dodecanoyl-ACP <=> H2O + 10-methyl-trans-dodec-2-enoyl-ACP  (cytosol)
   Genes: B1812_RS12210 or B1812_RS20335

278. 10-methyl-trans-dodec-2-enoyl-ACP:NAD+ oxidoreductase (A-specific), EC 1.3.1.0
   NADH + H+ + 10-methyl-trans-dodec-2-enoyl-ACP => NAD + 10-methyl-dodecanoyl-ACP  (cytosol)
   Genes: B1812_RS12220 and B1812_RS06210

279. S-adenosyl-L-methionine:(E)-prop-1-ene-1,2,3-tricarboxylate 2'-O-methyltransferase, EC 2.1.1.144
   S-Adenosyl-L-methionine + trans-Aconitate <=> S-Adenosyl-homocysteine + (E)-3-(Methoxycarbonyl)pent-2-enedioate  (cytosol)
   Genes: B1812_RS05210

280. 12-methyl-3-oxo-tridecanoyl-ACP:NADP+ oxidoreductase, EC 1.1.1.0
   NADPH + H+ + 12-methyl-3-oxo-tridecanoyl-ACP <=> NADP + 12-methyl-3-hydroxy-tridecanoyl-ACP  (cytosol)
   Genes: B1812_RS17580

281. polyphosphate kinase, EC 2.7.4.1
   ATP + PPi + H+ <=> ADP + Triphosphate  (cytosol)
   Genes: B1812_RS00695 and B1812_RS13600

282. Triphosphate phosphohydrolase, EC 3.6.1.1, 3.6.1.25
   H2O + Triphosphate => Phosphate + PPi + 2 H+  (cytosol)
   Genes: B1812_RS15300

283. adenylate kinase (Inorganic triphosphate)
   AMP + Triphosphate <=> ADP + PPi  (cytosol)
   Genes: B1812_RS15550

284. rxn42230_c0, EC 2.5.1.17
   2 ATP + Reduced-Flavoproteins + 2 Cbi(II) <=> 3 H+ + 2 Triphosphate + 2 Adenosyl cobinamide + Oxidized-Flavoproteins  (cytosol)
   Genes: B1812_RS03395 or (B1812_RS04835 and B1812_RS05575)

285. Nucleoside triphosphate pyrophosphorylase (dttp), EC 3.6.1.-
   H2O + TTP => PPi + 2 H+ + dTMP  (cytosol)
   Genes: B1812_RS20945

286. (S)-2-Aceto-2-hydroxybutanoate pyruvate-lyase (carboxylating), EC 2.2.1.6
   2-Oxobutyrate + 2-Hydroxyethyl-ThPP <=> TPP + 2-Aceto-2-hydroxybutanoate  (cytosol)
   Genes: B1812_RS19865 and B1812_RS19855

287. 4-(phosphonooxy)threonine:NAD oxidoreductase, EC 1.1.1.262
   NAD + 4-(Phosphonooxy)-threonine => NADH + CO2 + 3-Amino-2-oxopropyl phosphate  (cytosol)
   Genes: B1812_RS02810

288. enterobactin Fe(III) binding (spontaneous)
   Enterobactin + fe3 => Fe-enterochlin  (extracellular space)

289. acyl-[acyl-carrier-protein]:NAD+ oxidoreductase, EC 1.3.1.9
   Acyl-[acyl-carrier protein] + NAD <=> trans-2,3-Dehydroacyl-[acyl-carrier protein] + NADH + H+  (cytosol)

290. Acyl-[acyl-carrier protein]:NADP+ oxidoreductase (A-specific), EC 1.3.1.10, 1.3.1.104, 1.3.1.39
   NADP + Acyl-[acyl-carrier protein] <=> NADPH + H+ + trans-2,3-Dehydroacyl-[acyl-carrier protein]  (cytosol)

291. Acyl-[acyl-carrier-protein]:malonyl-[acyl-carrier-protein] C-acyltransferase (decarboxylating), EC 2.3.1.41
   Malonyl-acyl-carrierprotein- + Acyl-[acyl-carrier protein] => CO2 + ACP + 3-Oxoacyl-[acyl-carrier protein]  (cytosol)

292. Long-chain carboxylate:CoA ligase (AMP-forming), EC 6.2.1.3
   Long-chain carboxylate + ATP + CoA => Acyl-CoA + PPi + AMP  (cytosol)

293. UDP-N-acetyl-D-mannosamine:N-acetyl-beta-D-glucosaminyldiphosphoundecaprenol beta-1,4-N-acetylmannosaminyltransferase
   UDP-N-acetyl-D-mannosamine + Undecaprenyl diphospho N-acetyl-glucosamine => (GlcNAc)1(ManNAc)1(PP-Und)1 + UDP  (cytosol)

294. nan
   Acetylhistone + H2O + NAD => Histone-L-lysine + 2''-O-acetyl-ADP-ribose + Nicotinamide  (cytosol)

295. nan
   H2O + NAD + Acetylhistone => Protein lysine + Nicotinamide + 2''-O-acetyl-ADP-ribose  (cytosol)

296. L-Serine hydro-lyase (adding homocysteine), EC 4.2.1.22
   L-Serine + Homocysteine <=> H2O + Cystathionine  (cytosol)
   Genes: B1812_RS20145

297. Cystathionine L-homocysteine-lyase (deaminating), EC 4.4.1.8
   H2O + Cystathionine => NH3 + Pyruvate + Homocysteine  (cytosol)
   Genes: B1812_RS19675

298. biotin-carboxyl-carrier-protein:carbon-dioxide ligase (ADP-forming), EC 6.3.4.14
   ATP + H2CO3 + Holo-[carboxylase] => ADP + Phosphate + H+ + Carboxybiotin-carboxyl-carrier protein  (cytosol)
   Genes: B1812_RS04045 and B1812_RS04040

299. Acetyl-CoA:carbon-dioxide ligase (ADP-forming), EC 6.4.1.2
   Acetyl-CoA + Carboxybiotin-carboxyl-carrier protein => Malonyl-CoA + Holo-[carboxylase]  (cytosol)
   Genes: B1812_RS11100 and B1812_RS16065